Protein degradation in Homo sapiens
Subsystem of blankName (saracardoso/Metabolic_Models), a genome-scale metabolic model of Homo sapiens. It holds 35 reactions and 21 genes.

reaction | equation | compartment | EC | gene rule | PMID
MAR05258 | albumin + 608 ATP + 1216 H2O → 608 ADP + 63 alanine + 27 arginine + 17 asparagine + 36 aspartate + 35 cysteine + 62 glutamate + 20 glutamine + 13 glycine + 619 H+ + 16 histidine + 9 isoleucine + 64 leucine + 60 lysine + 7 methionine + 35 phenylalanine + 608 Pi + 24 proline + 28 serine + 29 threonine + 2 tryptophan + 19 tyrosine + 43 valine | cytosol | - | ALB | - Closed in the default model.
MAR05259 | albumin [lysosome] + 608 ATP [lysosome] + 1216 H2O [lysosome] → 608 ADP [lysosome] + 63 alanine [lysosome] + 27 arginine [lysosome] + 17 asparagine [lysosome] + 36 aspartate [lysosome] + 35 cysteine [lysosome] + 62 glutamate [lysosome] + 20 glutamine [lysosome] + 13 glycine [lysosome] + 619 H+ [cytosol] + 16 histidine [lysosome] + 9 isoleucine [lysosome] + 64 leucine [lysosome] + 60 lysine [lysosome] + 7 methionine [lysosome] + 35 phenylalanine [lysosome] + 608 Pi [lysosome] + 24 proline [lysosome] + 28 serine [lysosome] + 29 threonine [lysosome] + 2 tryptophan [lysosome] + 19 tyrosine [lysosome] + 43 valine [lysosome] | several | - | CTSA or CTSG or LGMN or CTSZ or CTSH or CTSC or CTSD or NAPSA or CTSL or CTSV or CTSK or CTSS or CTSB or TPP1 or CTSW or CTSF or CTSE or CTSO | - Closed in the default model.
MAR05260 | antichymotrypsin + 422 ATP + 844 H2O → 422 ADP + 34 alanine + 16 arginine + 19 asparagine + 25 aspartate + 3 cysteine + 29 glutamate + 17 glutamine + 16 glycine + 434 H+ + 9 histidine + 20 isoleucine + 59 leucine + 26 lysine + 14 methionine + 25 phenylalanine + 422 Pi + 16 proline + 30 serine + 29 threonine + 3 tryptophan + 9 tyrosine + 24 valine | cytosol | - | - | - Closed in the default model.
MAR05261 | antichymotrypsin + 422 ATP + 844 H2O → 422 ADP + 34 alanine + 16 arginine + 19 asparagine + 25 aspartate + 3 cysteine + 29 glutamate + 17 glutamine + 16 glycine + 434 H+ + 9 histidine + 20 isoleucine + 59 leucine + 26 lysine + 14 methionine + 25 phenylalanine + 422 Pi + 16 proline + 30 serine + 29 threonine + 3 tryptophan + 9 tyrosine + 24 valine | lysosome | - | CTSA or CTSG or LGMN or CTSZ or CTSH or CTSC or CTSD or NAPSA or CTSL or CTSV or CTSK or CTSS or CTSB or TPP1 or CTSW or CTSF or CTSE or CTSO | - Closed in the default model.
MAR05262 | antitrypsin + 417 ATP + 834 H2O → 417 ADP + 26 alanine + 7 arginine + 19 asparagine + 24 aspartate + 3 cysteine + 32 glutamate + 18 glutamine + 24 glycine + 432 H+ + 13 histidine + 20 isoleucine + 51 leucine + 34 lysine + 10 methionine + 27 phenylalanine + 417 Pi + 19 proline + 25 serine + 30 threonine + 3 tryptophan + 6 tyrosine + 27 valine | cytosol | - | - | - Closed in the default model.
MAR05263 | antitrypsin + 417 ATP + 834 H2O → 417 ADP + 26 alanine + 7 arginine + 19 asparagine + 24 aspartate + 3 cysteine + 32 glutamate + 18 glutamine + 24 glycine + 432 H+ + 13 histidine + 20 isoleucine + 51 leucine + 34 lysine + 10 methionine + 27 phenylalanine + 417 Pi + 19 proline + 25 serine + 30 threonine + 3 tryptophan + 6 tyrosine + 27 valine | lysosome | - | CTSA or CTSG or LGMN or CTSZ or CTSH or CTSC or CTSD or NAPSA or CTSL or CTSV or CTSK or CTSS or CTSB or TPP1 or CTSW or CTSF or CTSE or CTSO | - Closed in the default model.
MAR05264 | apoB100 + 4560 ATP + 9120 H2O → 4560 ADP + 275 alanine + 150 arginine + 247 asparagine + 233 aspartate + 25 cysteine + 298 glutamate + 230 glutamine + 207 glycine + 4584 H+ + 115 histidine + 285 isoleucine + 533 leucine + 357 lysine + 79 methionine + 224 phenylalanine + 4560 Pi + 171 proline + 392 serine + 300 threonine + 37 tryptophan + 151 tyrosine + 252 valine | cytosol | - | - | - Closed in the default model.
MAR05265 | apoB100 + 4560 ATP + 9120 H2O → 4560 ADP + 275 alanine + 150 arginine + 247 asparagine + 233 aspartate + 25 cysteine + 298 glutamate + 230 glutamine + 207 glycine + 4584 H+ + 115 histidine + 285 isoleucine + 533 leucine + 357 lysine + 79 methionine + 224 phenylalanine + 4560 Pi + 171 proline + 392 serine + 300 threonine + 37 tryptophan + 151 tyrosine + 252 valine | lysosome | - | CTSA or CTSG or LGMN or CTSZ or CTSH or CTSC or CTSD or NAPSA or CTSL or CTSV or CTSK or CTSS or CTSB or TPP1 or CTSW or CTSF or CTSE or CTSO | -
MAR05266 | apo-[ACP] + 123 ATP + 246 H2O → 123 ADP + 11 alanine + 9 arginine + asparagine + 8 aspartate + 2 cysteine + 5 glutamate + 7 glutamine + 6 glycine + 123 H+ + histidine + 4 isoleucine + 20 leucine + 4 lysine + 5 methionine + 3 phenylalanine + 123 Pi + 9 proline + 8 serine + 6 threonine + 4 tyrosine + 11 valine | cytosol | - | - | - Closed in the default model.
MAR05267 | 86 ATP + 172 H2O + mitoApo-[ACP] → 86 ADP + 3 alanine + arginine + asparagine + 13 aspartate + cysteine + 9 glutamate + 3 glutamine + 3 glycine + 100 H+ + histidine + 8 isoleucine + 10 leucine + 7 lysine + 5 methionine + 3 phenylalanine + 86 Pi + 5 proline + 3 serine + threonine + 4 tyrosine + 6 valine | mitochondria | - | - | - Closed in the default model.
MAR05268 | apoC1 + 82 ATP + 164 H2O → 82 ADP + 5 alanine + 4 arginine + asparagine + 4 aspartate + 8 glutamate + 3 glutamine + 3 glycine + 81 H+ + 4 isoleucine + 12 leucine + 9 lysine + 2 methionine + 4 phenylalanine + 82 Pi + 4 proline + 9 serine + 3 threonine + tryptophan + 7 valine | cytosol | - | - | - Closed in the default model.
MAR05269 | apoC2 + 100 ATP + 200 H2O → 100 ADP + 7 alanine + 2 arginine + asparagine + 4 aspartate + 8 glutamate + 8 glutamine + 5 glycine + 104 H+ + isoleucine + 15 leucine + 6 lysine + 3 methionine + 4 phenylalanine + 100 Pi + 5 proline + 9 serine + 10 threonine + tryptophan + 5 tyrosine + 7 valine | cytosol | - | - | - Closed in the default model.
MAR05270 | apoC3 + 98 ATP + 196 H2O → 98 ADP + 15 alanine + 4 arginine + 7 aspartate + 5 glutamate + 6 glutamine + 3 glycine + 100 H+ + histidine + 11 leucine + 6 lysine + 3 methionine + 4 phenylalanine + 98 Pi + 3 proline + 12 serine + 5 threonine + 3 tryptophan + 2 tyrosine + 9 valine | cytosol | - | - | - Closed in the default model.
MAR05271 | 2673 ATP + fibrinogen + 5346 H2O → 2673 ADP + 134 alanine + 134 arginine + 138 asparagine + 176 aspartate + 48 cysteine + 186 glutamate + 110 glutamine + 262 glycine + 2747 H+ + 62 histidine + 104 isoleucine + 166 leucine + 154 lysine + 48 methionine + 98 phenylalanine + 2673 Pi + 114 proline + 278 serine + 182 threonine + 60 tryptophan + 98 tyrosine + 122 valine | cytosol | - | - | - Closed in the default model.
MAR05272 | 2673 ATP + fibrinogen + 5346 H2O → 2673 ADP + 134 alanine + 134 arginine + 138 asparagine + 176 aspartate + 48 cysteine + 186 glutamate + 110 glutamine + 262 glycine + 2747 H+ + 62 histidine + 104 isoleucine + 166 leucine + 154 lysine + 48 methionine + 98 phenylalanine + 2673 Pi + 114 proline + 278 serine + 182 threonine + 60 tryptophan + 98 tyrosine + 122 valine | lysosome | - | CTSA or CTSG or LGMN or CTSZ or CTSH or CTSC or CTSD or NAPSA or CTSL or CTSV or CTSK or CTSS or CTSB or TPP1 or CTSW or CTSF or CTSE or CTSO | - Closed in the default model.
MAR05273 | 405 ATP + 810 H2O + haptoglobin → 405 ADP + 30 alanine + 9 arginine + 21 asparagine + 25 aspartate + 12 cysteine + 25 glutamate + 17 glutamine + 31 glycine + 411 H+ + 13 histidine + 18 isoleucine + 31 leucine + 35 lysine + 5 methionine + 8 phenylalanine + 405 Pi + 21 proline + 18 serine + 22 threonine + 8 tryptophan + 21 tyrosine + 36 valine | cytosol | - | - | - Closed in the default model.
MAR05274 | 405 ATP + 810 H2O + haptoglobin → 405 ADP + 30 alanine + 9 arginine + 21 asparagine + 25 aspartate + 12 cysteine + 25 glutamate + 17 glutamine + 31 glycine + 411 H+ + 13 histidine + 18 isoleucine + 31 leucine + 35 lysine + 5 methionine + 8 phenylalanine + 405 Pi + 21 proline + 18 serine + 22 threonine + 8 tryptophan + 21 tyrosine + 36 valine | lysosome | - | CTSA or CTSG or LGMN or CTSZ or CTSH or CTSC or CTSD or NAPSA or CTSL or CTSV or CTSK or CTSS or CTSB or TPP1 or CTSW or CTSF or CTSE or CTSO | - Closed in the default model.
MAR05275 | 809 ATP + 1618 H2O + plasminogen → 809 ADP + 37 alanine + 42 arginine + 40 asparagine + 36 aspartate + 48 cysteine + 56 glutamate + 31 glutamine + 62 glycine + 810 H+ + 24 histidine + 22 isoleucine + 48 leucine + 49 lysine + 11 methionine + 21 phenylalanine + 809 Pi + 69 proline + 56 serine + 61 threonine + 19 tryptophan + 30 tyrosine + 48 valine | cytosol | - | - | - Closed in the default model.
MAR05276 | 809 ATP + 1618 H2O + plasminogen → 809 ADP + 37 alanine + 42 arginine + 40 asparagine + 36 aspartate + 48 cysteine + 56 glutamate + 31 glutamine + 62 glycine + 810 H+ + 24 histidine + 22 isoleucine + 48 leucine + 49 lysine + 11 methionine + 21 phenylalanine + 809 Pi + 69 proline + 56 serine + 61 threonine + 19 tryptophan + 30 tyrosine + 48 valine | lysosome | - | CTSA or CTSG or LGMN or CTSZ or CTSH or CTSC or CTSD or NAPSA or CTSL or CTSV or CTSK or CTSS or CTSB or TPP1 or CTSW or CTSF or CTSE or CTSO | - Closed in the default model.
MAR05277 | 621 ATP + 1242 H2O + prothrombin → 621 ADP + 42 alanine + 44 arginine + 25 asparagine + 35 aspartate + 26 cysteine + 51 glutamate + 26 glutamine + 49 glycine + 634 H+ + 13 histidine + 22 isoleucine + 51 leucine + 29 lysine + 9 methionine + 21 phenylalanine + 621 Pi + 33 proline + 38 serine + 36 threonine + 14 tryptophan + 21 tyrosine + 37 valine | cytosol | - | - | - Closed in the default model.
MAR05278 | 621 ATP + 1242 H2O + prothrombin → 621 ADP + 42 alanine + 44 arginine + 25 asparagine + 35 aspartate + 26 cysteine + 51 glutamate + 26 glutamine + 49 glycine + 634 H+ + 13 histidine + 22 isoleucine + 51 leucine + 29 lysine + 9 methionine + 21 phenylalanine + 621 Pi + 33 proline + 38 serine + 36 threonine + 14 tryptophan + 21 tyrosine + 37 valine | lysosome | - | CTSA or CTSG or LGMN or CTSZ or CTSH or CTSC or CTSD or NAPSA or CTSL or CTSV or CTSK or CTSS or CTSB or TPP1 or CTSW or CTSF or CTSE or CTSO | - Closed in the default model.
MAR05279 | MAM00186c + 697 ATP + 1394 H2O → 697 ADP + 61 alanine + 27 arginine + 34 asparagine + 45 aspartate + 40 cysteine + 42 glutamate + 17 glutamine + 52 glycine + 699 H+ + 19 histidine + 15 isoleucine + 65 leucine + 58 lysine + 10 methionine + 28 phenylalanine + 697 Pi + 32 proline + 41 serine + 30 threonine + 8 tryptophan + 26 tyrosine + 48 valine | cytosol | - | - | - Closed in the default model.
MAR05280 | MAM00186l + 697 ATP + 1394 H2O → 697 ADP + 61 alanine + 27 arginine + 34 asparagine + 45 aspartate + 40 cysteine + 42 glutamate + 17 glutamine + 52 glycine + 699 H+ + 19 histidine + 15 isoleucine + 65 leucine + 58 lysine + 10 methionine + 28 phenylalanine + 697 Pi + 32 proline + 41 serine + 30 threonine + 8 tryptophan + 26 tyrosine + 48 valine | lysosome | - | CTSA or CTSG or LGMN or CTSZ or CTSH or CTSC or CTSD or NAPSA or CTSL or CTSV or CTSK or CTSS or CTSB or TPP1 or CTSW or CTSF or CTSE or CTSO | - Closed in the default model.
MAR05281 | apoE + 316 ATP + 632 H2O → 316 ADP + 39 alanine + 34 arginine + asparagine + 11 aspartate + 2 cysteine + 40 glutamate + 32 glutamine + 18 glycine + 320 H+ + 2 histidine + 2 isoleucine + 41 leucine + 13 lysine + 8 methionine + 4 phenylalanine + 316 Pi + 8 proline + 14 serine + 12 threonine + 8 tryptophan + 4 tyrosine + 24 valine | cytosol | - | - | - Closed in the default model.
MAR05282 | apoE + 316 ATP + 632 H2O → 316 ADP + 39 alanine + 34 arginine + asparagine + 11 aspartate + 2 cysteine + 40 glutamate + 32 glutamine + 18 glycine + 320 H+ + 2 histidine + 2 isoleucine + 41 leucine + 13 lysine + 8 methionine + 4 phenylalanine + 316 Pi + 8 proline + 14 serine + 12 threonine + 8 tryptophan + 4 tyrosine + 24 valine | lysosome | - | CTSA or CTSG or LGMN or CTSZ or CTSH or CTSC or CTSD or NAPSA or CTSL or CTSV or CTSK or CTSS or CTSB or TPP1 or CTSW or CTSF or CTSE or CTSO | -
MAR05283 | apoA1 + 266 ATP + 532 H2O → 266 ADP + 23 alanine + 17 arginine + 5 asparagine + 16 aspartate + 30 glutamate + 19 glutamine + 11 glycine + 273 H+ + 6 histidine + 41 leucine + 22 lysine + 4 methionine + 8 phenylalanine + 266 Pi + 10 proline + 16 serine + 12 threonine + 5 tryptophan + 7 tyrosine + 15 valine | cytosol | - | - | - Closed in the default model.
MAR05284 | apoA1 + 266 ATP + 532 H2O → 266 ADP + 23 alanine + 17 arginine + 5 asparagine + 16 aspartate + 30 glutamate + 19 glutamine + 11 glycine + 273 H+ + 6 histidine + 41 leucine + 22 lysine + 4 methionine + 8 phenylalanine + 266 Pi + 10 proline + 16 serine + 12 threonine + 5 tryptophan + 7 tyrosine + 15 valine | lysosome | - | CTSA or CTSG or LGMN or CTSZ or CTSH or CTSC or CTSD or NAPSA or CTSL or CTSV or CTSK or CTSS or CTSB or TPP1 or CTSW or CTSF or CTSE or CTSO | - Closed in the default model.
MAR05285 | 284 ATP + 568 H2O + STAR → 284 ADP + 21 alanine + 20 arginine + 11 asparagine + 10 aspartate + 5 cysteine + 22 glutamate + 17 glutamine + 21 glycine + 277 H+ + 6 histidine + 10 isoleucine + 31 leucine + 19 lysine + 12 methionine + 6 phenylalanine + 284 Pi + 12 proline + 20 serine + 12 threonine + 5 tryptophan + 4 tyrosine + 21 valine | lysosome | - | CTSA or CTSG or LGMN or CTSZ or CTSH or CTSC or CTSD or NAPSA or CTSL or CTSV or CTSK or CTSS or CTSB or TPP1 or CTSW or CTSF or CTSE or CTSO | - Closed in the default model.
MAR05286 | 192 ATP + GM2A + 384 H2O → 192 ADP + 10 alanine + 4 arginine + 3 asparagine + 9 aspartate + 8 cysteine + 11 glutamate + 4 glutamine + 13 glycine + 197 H+ + 3 histidine + 12 isoleucine + 28 leucine + 11 lysine + 4 methionine + 5 phenylalanine + 192 Pi + 19 proline + 20 serine + 10 threonine + 3 tryptophan + 4 tyrosine + 12 valine | lysosome | - | CTSA or CTSG or LGMN or CTSZ or CTSH or CTSC or CTSD or NAPSA or CTSL or CTSV or CTSK or CTSS or CTSB or TPP1 or CTSW or CTSF or CTSE or CTSO | - Closed in the default model.
MAR05287 | apocytochrome-C + 324 ATP + 648 H2O → 324 ADP + 38 alanine + 23 arginine + 5 asparagine + 14 aspartate + 6 cysteine + 15 glutamate + 7 glutamine + 28 glycine + 316 H+ + 10 histidine + 6 isoleucine + 37 leucine + 14 lysine + 14 methionine + 10 phenylalanine + 324 Pi + 26 proline + 25 serine + 10 threonine + 3 tryptophan + 14 tyrosine + 20 valine | lysosome | - | CTSA or CTSG or LGMN or CTSZ or CTSH or CTSC or CTSD or NAPSA or CTSL or CTSV or CTSK or CTSS or CTSB or TPP1 or CTSW or CTSF or CTSE or CTSO | - Closed in the default model.
MAR05288 | 349 ATP + glycogenin + 698 H2O → 349 ADP + 22 alanine + 12 arginine + 12 asparagine + 26 aspartate + 6 cysteine + 15 glutamate + 14 glutamine + 18 glycine + 360 H+ + 9 histidine + 12 isoleucine + 39 leucine + 18 lysine + 8 methionine + 20 phenylalanine + 349 Pi + 15 proline + 31 serine + 25 threonine + 7 tryptophan + 13 tyrosine + 28 valine | cytosol | 4.2.1.134 | HACD1 or HACD2 | 10395894, 10721716, 15489334, 8602861, 8661012
MAR05290 | apoB48 + 4562 ATP + 9124 H2O → 4562 ADP + 276 alanine + 150 arginine + 245 asparagine + 234 aspartate + 24 cysteine + 297 glutamate + 231 glutamine + 207 glycine + 4587 H+ + 114 histidine + 287 isoleucine + 536 leucine + 356 lysine + 79 methionine + 224 phenylalanine + 4562 Pi + 171 proline + 393 serine + 299 threonine + 37 tryptophan + 153 tyrosine + 250 valine | lysosome | - | CTSA or CTSG or LGMN or CTSZ or CTSH or CTSC or CTSD or NAPSA or CTSL or CTSV or CTSK or CTSS or CTSB or TPP1 or CTSW or CTSF or CTSE or CTSO | -
MAR05291 | 474 ATP + 948 H2O + LPL → 474 ADP + 34 alanine + 22 arginine + 20 asparagine + 22 aspartate + 10 cysteine + 31 glutamate + 13 glutamine + 32 glycine + 470 H+ + 16 histidine + 25 isoleucine + 38 leucine + 35 lysine + 7 methionine + 21 phenylalanine + 474 Pi + 20 proline + 43 serine + 25 threonine + 9 tryptophan + 17 tyrosine + 35 valine | lysosome | - | - | - Closed in the default model.
MAR09817 | 104 ATP + 208 H2O + thioredoxin → 104 ADP + 8 alanine + 3 asparagine + 7 aspartate + 5 cysteine + 10 glutamate + 5 glutamine + 5 glycine + 109 H+ + histidine + 4 isoleucine + 6 leucine + 12 lysine + 3 methionine + 9 phenylalanine + 104 Pi + 3 proline + 7 serine + 4 threonine + tryptophan + tyrosine + 11 valine | cytosol | - | - | - Closed in the default model.
MAR09818 | 165 ATP + 330 H2O + mitothioredoxin → 165 ADP + 11 alanine + 9 arginine + 4 asparagine + 12 aspartate + 3 cysteine + 6 glutamate + 10 glutamine + 10 glycine + 163 H+ + 3 histidine + 9 isoleucine + 15 leucine + 11 lysine + 4 methionine + 6 phenylalanine + 165 Pi + 12 proline + 8 serine + 12 threonine + 2 tryptophan + 2 tyrosine + 17 valine | cytosol | - | - | - Closed in the default model.